Phenylalanine, tyrosine and tryptophan biosynthesis in Helicobacter pylori J166
Subsystem of 102611.3 (emmamglass/PATHGENN), a genome-scale metabolic model of Helicobacter pylori J166. It holds 18 reactions and 20 genes.
The model file names no subsystems; reactions are grouped by the subsystem or pathway that their identifiers have in BiGG, VMH, KEGG or MetaCyc, so a group may be only a fragment of its pathway.
Gene identifiers with a prefix, such as ipo:Ilyop_1568, appear to be sequence matches in KEGG and can belong to other species.

- Pretyrosine + H+ => L-Phenylalanine + H2O + CO2 in the cytosol. L-Arogenate hydro-lyase (decarboxylating) (EC 4.2.1.51, 4.2.1.91), encoded by ipo:Ilyop_1568 or fva:FV113G1_16900.
- Shikimate + ATP <=> ADP + H+ + 3-phosphoshikimate in the cytosol. ATP:shikimate 3-phosphotransferase (EC 2.7.1.71), encoded by hpj:jhp_0145.
- Phosphoenolpyruvate + 3-phosphoshikimate => Phosphate + 5-O--1-Carboxyvinyl-3-phosphoshikimate in the cytosol. 3-Phosphoshikimate 1-Carboxyvinyltransferase (EC 2.5.1.19), encoded by hpl:HPB8_452 or rar:RIA_1481.
- 5-O--1-Carboxyvinyl-3-phosphoshikimate => Chorismate + Phosphate in the cytosol. Chorismate Synthase (EC 4.2.3.5), encoded by hca:HPPC18_03210.
- L-Glutamine + Chorismate => Anthranilate + Pyruvate + L-Glutamate + H+ in the cytosol. ANS (EC 4.1.3.27), encoded by hpy:HP1282 or hpb:HELPY_1258.
- Anthranilate + PRPP => N-5-phosphoribosyl-anthranilate + PPi + H+ in the cytosol. ANPRT (EC 2.4.2.18), encoded by daa:AKL17_1428 or hpe:HPELS_06650.
- N-5-phosphoribosyl-anthranilate <=> 1-(2-carboxyphenylamino)-1-deoxyribulose 5-phosphate in the cytosol. Pra Isomerase (EC 5.3.1.24), encoded by hpi:hp908_1279.
- 1-(2-carboxyphenylamino)-1-deoxyribulose 5-phosphate + H+ => Indoleglycerol phosphate + H2O + CO2 in the cytosol. 1-(2-Carboxyphenylamino)-1-deoxy-D-ribulose-5-phosphate (EC 4.1.1.48), encoded by hpl:HPB8_1286 or hpi:hp908_1279.
- Indoleglycerol phosphate <=> indol + Glyceraldehyde3-phosphate in the cytosol. (1S,2R)-1-C-(Indol-3-Yl)Glycerol 3-Phosphate D-Glyceraldehyde-3-Phosphate-Lyase (EC 4.1.2.8, 4.2.1.20), encoded by hpj:jhp_1198 or hpl:HPB8_202.
- L-Serine + indol => L-Tryptophan + H2O in the cytosol. L-Serine hydro-lyase (adding indoleglycerol-phosphate) (EC 4.2.1.122, 4.2.1.20), encoded by hpj:jhp_1198 or hpl:HPB8_202.
- NH3 + Chorismate => H2O + Pyruvate + H+ + Anthranilate in the cytosol. Chorismate Pyruvate-Lyase (Amino-Accepting; Anthranilate-Forming) (EC 4.1.3.27), encoded by hpy:HP1282 or hpb:HELPY_1258.
- Chorismate => Prephenate in the cytosol. Chorismate Mutase (EC 5.4.99.5), encoded by hpl:HPB8_1271.
- Prephenate + H+ => Phenylpyruvate + H2O + CO2 in the cytosol. Prephenate Dehydratase (EC 4.2.1.51, 4.2.1.91), encoded by ipo:Ilyop_1568 or fva:FV113G1_16900.
- NAD + Prephenate => NADH + CO2 + p-hydroxyphenylpyruvate in the cytosol. Prephenate Dehydrogenase (EC 1.3.1.12), encoded by hpl:HPB8_1549.
- NADP + Shikimate <=> 3-Dehydroshikimate + NADPH + H+ in the cytosol. Shikimate 5-Dehydrogenase (EC 1.1.1.25, 1.1.1.282), encoded by hpa:HPAG1_1192.
- 5-Dehydroquinate <=> H2O + 3-Dehydroshikimate in the cytosol. 3-DEHYDROQUINATE-DEHYDRATASE-RXN (EC 4.2.1.10), encoded by hpy:HP1038.
- H2O + Phosphoenolpyruvate + D-Erythrose4-phosphate => Phosphate + DAHP in the cytosol. Dahpsyn-Rxn.N (EC 2.5.1.54, 4.1.2.15), encoded by hpya:HPAKL117_00655.
- DAHP => 5-Dehydroquinate + Phosphate in the cytosol. 3-Dehydroquinate-Synthase-Rxn.D (EC 4.2.3.4), encoded by hpl:HPB8_1279.